Valine, leucine and isoleucine degradation in Stenotrophomonas maltophilia JV3
Subsystem of Path2Models BMID000000141498, a genome-scale metabolic model of Stenotrophomonas maltophilia JV3. It holds 29 reactions and 27 genes.
The model assigns no subsystems; reactions are grouped by the KEGG pathway of their KEGG reaction, so a group may be only a fragment of its pathway. Arrows are two-way because the pipeline did not curate directions.

reaction | equation | compartment | EC | gene rule | PMID
succinyl-CoA:acetoacetate CoA-transferase | acetoacetate + succinyl-CoA(5-) <-> acetoacetyl-CoA(4-) + succinate(2-) | intracellular | 2.8.3.5 | BurJV3_0530 or BurJV3_0531 | -
Acetyl-CoA:acetyl-CoA C-acetyltransferase | CoA + acetoacetyl-CoA(4-) <-> 2 acetyl-CoA(4-) | intracellular | 2.3.1.16, 2.3.1.9 | BurJV3_0117 or BurJV3_2985 | -
(S)-3-hydroxy-3-methylglutaryl-CoA acetoacetate-lyase (acetyl-CoA-forming) | acetoacetate + acetyl-CoA(4-) <-> (3S)-3-hydroxy-3-methylglutaryl-CoA(5-) | intracellular | 4.1.3.4 | BurJV3_1859 | -
(S)-3-Hydroxy-3-methylglutaryl-CoA hydro-lyase (trans-3-methylglutaconyl-CoA-forming) | H2O + 3-methylglutaconyl-CoA <-> (3S)-3-hydroxy-3-methylglutaryl-CoA(5-) | intracellular | 4.2.1.18 | BurJV3_1861 | -
R07600 | H(+) + [Dihydrolipoyllysine-residue (2-methylpropanoyl)transferase] S-(2-methylpropanoyl)dihydrolipoyllysine + Thiamine diphosphate <-> 2-Methyl-1-hydroxypropyl-TPP + Enzyme N6-(lipoyl)lysine | intracellular | 1.2.4.4 | BurJV3_2657 | -
R07599 | 2 H(+) + 3-methyl-2-oxobutanoate + Thiamine diphosphate <-> CO(2) + 2-Methyl-1-hydroxypropyl-TPP | intracellular | 1.2.4.4 | BurJV3_2657 | -
R07603 | 2 H(+) + (S)-3-methyl-2-oxovalerate + Thiamine diphosphate <-> CO(2) + 2-Methyl-1-hydroxybutyl-TPP | intracellular | 1.2.4.4 | BurJV3_2657 or BurJV3_2648 or BurJV3_3561 | -
R07604 | H(+) + [Dihydrolipoyllysine-residue (2-methylpropanoyl)transferase] S-(2-methylbutanoyl)dihydrolipoyllysine + Thiamine diphosphate <-> 2-Methyl-1-hydroxybutyl-TPP + Enzyme N6-(lipoyl)lysine | intracellular | 1.2.4.4 | BurJV3_2657 or BurJV3_2648 or BurJV3_3561 | -
enzyme N6-(dihydrolipoyl)lysine:NAD+ oxidoreductase | H(+) + NADH(2-) + Enzyme N6-(lipoyl)lysine <-> dihydrolipoylprotein + NAD(+) | intracellular | 1.8.1.4 | BurJV3_2648 or BurJV3_3561 or BurJV3_2646 or BurJV3_2647 or BurJV3_2657 or BurJV3_0395 or BurJV3_1538 or BurJV3_3562 or BurJV3_3778 or BurJV3_3779 or BurJV3_3781 | -
(S)-2-methylbutanoyl-CoA:enzyme N6-(dihydrolipoyl)lysine S-(2-methylbutanoyl)transferase | dihydrolipoylprotein + 2-methylbutanoyl-CoA <-> CoA + [Dihydrolipoyllysine-residue (2-methylpropanoyl)transferase] S-(2-methylbutanoyl)dihydrolipoyllysine | intracellular | 2.3.1.168 | BurJV3_2648 or BurJV3_2657 or BurJV3_3561 | -
(3R)-beta-leucine:NAD+ oxidoreductase(deaminating) | H2O + (3R)-beta-leucine zwitterion + NAD(+) <-> H(+) + NADH(2-) + NH4(+) + 3-oxo-4-methylpentanoate | intracellular | 1.4.1.9 | BurJV3_2983 | -
L-leucine:NAD+ oxidoreductase (deaminating) | H(+) + NADH(2-) + NH4(+) + 4-methyl-2-oxopentanoate <-> L-leucine zwitterion + H2O + NAD(+) | intracellular | 1.4.1.9 | BurJV3_2983 or BurJV3_0719 | -
L-Leucine:2-oxoglutarate aminotransferase | 4-methyl-2-oxopentanoate + L-glutamate <-> L-leucine zwitterion + 2-oxoglutarate | intracellular | 2.6.1.42, 2.6.1.6, 2.6.1.67 | BurJV3_0719 or BurJV3_2983 | -
L-Valine:2-oxoglutarate aminotransferase | 3-methyl-2-oxobutanoate + L-glutamate <-> L-valine zwitterion + 2-oxoglutarate | intracellular | 2.6.1.42, 2.6.1.6 | BurJV3_0719 or BurJV3_2983 or BurJV3_3403 | -
L-Isoleucine:2-oxoglutarate aminotransferase | 2-oxoglutarate + L-isoleucine zwitterion <-> (S)-3-methyl-2-oxovalerate + L-glutamate | intracellular | 2.6.1.42, 2.6.1.67 | BurJV3_0719 or BurJV3_2983 | -
L-Isoleucine:oxygen oxidoreductase (deaminating) | H2O + L-isoleucine zwitterion + dioxygen <-> NH4(+) + hydrogen peroxide + (S)-3-methyl-2-oxovalerate | intracellular | 1.4.3.2 | BurJV3_0719 | -
L-Valine:NAD+ oxidoreductase(deaminating) | H(+) + NADH(2-) + NH4(+) + 3-methyl-2-oxobutanoate <-> L-valine zwitterion + H2O + NAD(+) | intracellular | 1.4.1.23, 1.4.1.9 | BurJV3_2983 or BurJV3_0719 or BurJV3_3403 | -
3-Hydroxy-2-methylpropanoate:NAD+ oxidoreductase | 3-hydroxy-2-isobutyrate + NAD(+) <-> H(+) + NADH(2-) + (S)-methylmalonate semialdehyde | intracellular | 1.1.1.31, 1.1.1.35 | BurJV3_3012 | -
(S)-Methylmalonate semialdehyde:NAD+ oxidoreductase | H2O + NAD(+) + (S)-methylmalonate semialdehyde <-> 2 H(+) + NADH(2-) + methylmalonate(2-) | intracellular | 1.2.1.3 | BurJV3_1766 | -
(S)-Methylmalonate semialdehyde:NAD+ oxidoreductase (CoA-propanoylating) | CoA + NAD(+) + (S)-methylmalonate semialdehyde <-> NADH(2-) + CO(2) + propionyl-CoA(4-) | intracellular | 1.2.1.27 | BurJV3_0220 | -
R07601 | 2 H(+) + 4-methyl-2-oxopentanoate + Thiamine diphosphate <-> CO(2) + 3-Methyl-1-hydroxybutyl-TPP | intracellular | 1.2.4.4 | BurJV3_2657 | -
R07602 | H(+) + [Dihydrolipoyllysine-residue (2-methylpropanoyl)transferase] S-(3-methylbutanoyl)dihydrolipoyllysine + Thiamine diphosphate <-> 3-Methyl-1-hydroxybutyl-TPP + Enzyme N6-(lipoyl)lysine | intracellular | 1.2.4.4 | BurJV3_2657 | -
(2S,3S)-3-hydroxy-2-methylbutanoyl-CoA:NAD+ oxidoreductase | H(+) + NADH(2-) + 2-methylacetoacetyl-CoA(4-) <-> (2S,3S)-3-hydroxy-2-methylbutanoyl-CoA(4-) + NAD(+) | intracellular | 1.1.1.178, 1.1.1.35 | BurJV3_3012 | -
(2S,3S)-3-Hydroxy-2-methylbutanoyl-CoA hydro-liase | H2O + 2-methylbut-2-enoyl-CoA <-> (2S,3S)-3-hydroxy-2-methylbutanoyl-CoA(4-) | intracellular | 4.2.1.17 | BurJV3_3012 | -
L-Alanine:3-oxopropanoate aminotransferase | L-alanine zwitterion + (S)-methylmalonate semialdehyde <-> (S)-3-aminoisobutyric acid zwitterion + pyruvate | intracellular | 2.6.1.18 | BurJV3_1320 | -
3-Methylcrotonoyl-CoA:carbon-dioxide ligase (ADP-forming) | H(+) + ADP + phosphate + 3-methylglutaconyl-CoA <-> ATP + 3-methylbut-2-enoyl-CoA + bicarbonate | intracellular | 6.4.1.4 | BurJV3_0190 or BurJV3_0191 | -
3-Hydroxyisopentyl-CoA hydro-lyase | H2O + 3-methylbut-2-enoyl-CoA <-> 3-hydroxyisovaleryl-CoA | intracellular | 4.2.1.17 | BurJV3_3012 | -
3-methylbutanoyl-CoA:(acceptor) 2,3-oxidoreductase | H(+) + isovaleryl-CoA + FAD <-> H(+) + FADH2 + 3-methylbut-2-enoyl-CoA | intracellular | 1.3.8.4, 1.3.8.7, 1.3.99.10, 1.3.99.3 | BurJV3_0192 | -
(S)-3-Hydroxyisobutyryl-CoA hydro-lyase | H2O + methacrylyl-CoA <-> (S)-3-hydroxyisobutyryl-CoA | intracellular | 4.2.1.17 | BurJV3_3012 | -